One subsystem of Path2Models BMID000000142344, a genome-scale metabolic model of Solibacillus silvestris (strain StLB046): 13 reactions and 14 genes.
The model assigns no subsystems; reactions are grouped by the KEGG pathway of their KEGG reaction, so a group may be only a fragment of its pathway. Arrows are two-way because the pipeline did not curate directions.

reaction | equation | compartment | EC | gene rule | PMID
Biotinyl-5'-AMP:apo-[carboxylase] ligase (AMP-forming) | H(+) + AMP + Holo-[carboxylase] ⇌ biotinyl-5'-AMP + Apo-[carboxylase] | intracellular | 6.3.4.10, 6.3.4.11, 6.3.4.15, 6.3.4.9 | SSIL_2696 | -
biotin:CoA ligase (AMP-forming) | H(+) + ATP + biotin ⇌ diphosphate(3-) + biotinyl-5'-AMP | intracellular | 6.2.1.11, 6.3.4.10, 6.3.4.11, 6.3.4.15, 6.3.4.9 | SSIL_2696 | -
dethiobiotin:sulfur sulfurtransferase | 2 H(+) + dethiobiotin(1-) + 2 S-adenosyl-L-methionine + 2 e(-) + a sulfur acceptor ⇌ biotin + 2 5'-deoxyadenosine + 2 L-methionine zwitterion | intracellular | 2.8.1.6 | SSIL_1897 | -
7,8-Diaminononanoate:carbon-dioxide cyclo-ligase | 3 H(+) + dethiobiotin(1-) + ADP + phosphate ⇌ 7,8-diaminononanoate cation + CO(2) + ATP | intracellular | 6.3.3.3 | SSIL_1894 | -
glutaryl-[acp]-methyl-ester:malonyl-[acyl-carrier protein] C-acyltransferase (decarboxylating) | CO(2) + holo-[acyl-carrier protein] + 3-Ketopimeloyl-[acp] methyl ester ⇌ carboxyacetyl-[acyl-carrier protein] + Glutaryl-[acp] methyl ester | intracellular | 2.3.1.179, 2.3.1.41 | SSIL_3237 | -
glutaryl-[acp]-methyl-ester:NADP+ oxidoreductase | H(+) + NADPH + Enoylglutaryl-[acp] methyl ester ⇌ NADP(+) + Glutaryl-[acp] methyl ester | intracellular | 1.3.1.10 | SSIL_2744 | -
3-hydroxyglutaryl-[acp]-methyl-ester:NADP+ oxidoreductase | H(+) + NADPH + 3-Ketoglutaryl-[acp] methyl ester ⇌ NADP(+) + 3-Hydroxyglutaryl-[acp] methyl ester | intracellular | 1.1.1.100 | SSIL_0556 or SSIL_1840 or SSIL_2161 or SSIL_2927 or SSIL_3034 or SSIL_3627 or SSIL_3757 | -
3-hydroxyglutaryl-[acp]-methyl-ester hydro-lyase | H2O + Enoylglutaryl-[acp] methyl ester ⇌ 3-Hydroxyglutaryl-[acp] methyl ester | intracellular | 4.2.1.59 | SSIL_3360 | -
3-hydroxypimeloyl-[acp]-methyl-ester:NADP+ oxidoreductase | H(+) + NADPH + 3-Ketopimeloyl-[acp] methyl ester ⇌ NADP(+) + 3-Hydroxypimeloyl-[acp] methyl ester | intracellular | 1.1.1.100 | SSIL_0556 or SSIL_1840 or SSIL_2161 or SSIL_2927 or SSIL_3034 or SSIL_3627 or SSIL_3757 | -
3-hydroxypimeloyl-[acp]-methyl-ester hydro-lyase | H2O + Enoylpimeloyl-[acp] methyl ester ⇌ 3-Hydroxypimeloyl-[acp] methyl ester | intracellular | 4.2.1.59 | SSIL_3360 | -
pimelyl-[acyl-carrier protein]-methyl-ester:NADP+ oxidoreductase | H(+) + NADPH + Enoylpimeloyl-[acp] methyl ester ⇌ Pimelyl-[acyl-carrier protein] methyl ester + NADP(+) | intracellular | 1.3.1.10 | SSIL_2744 | -
malonyl-[acyl-carrier protein]-methyl-ester:malonyl-[acyl-carrier protein] C-acyltransferase | CO(2) + holo-[acyl-carrier protein] + 3-Ketoglutaryl-[acp] methyl ester ⇌ carboxyacetyl-[acyl-carrier protein] + Malonyl-[acp] methyl ester | intracellular | 2.3.1.179, 2.3.1.41 | SSIL_3237 | -
S-Adenosyl-L-methionine:8-amino-7-oxononanoate aminotransferase | 8-amino-7-oxononanoic acid zwitterion + S-adenosyl-L-methionine ⇌ 7,8-diaminononanoate cation + S-adenosyl-4-methylthio-2-oxobutanoate | intracellular | 2.6.1.62 | SSIL_1895 | -

Genes: SSIL_2696, SSIL_1897, SSIL_1894, SSIL_1895, SSIL_0556, SSIL_1840, SSIL_2161, SSIL_2927, SSIL_3034, SSIL_3627, SSIL_3757, SSIL_3360, SSIL_2744, SSIL_3237

Subsystem: Biotin metabolism